Bordetella_SEED_model (YongNie-PKU/GSMM-models): Terpenoid backbone biosynthesis
Organism: an organism or community that the file does not name
13 reactions and 10 genes.
The model file names no subsystems; reactions are grouped by the subsystem or pathway that their identifiers have in BiGG, VMH, KEGG or MetaCyc, so a group may be only a fragment of its pathway.

1. dimethyallyl diphosphate:NADP+ oxidoreductase (rxn04996_c0), EC 1.17.1.2
   NADPH + H+ + 1-Hydroxy-2-methyl-2-butenyl 4-diphosphate -> H2O + NADP + DMAPP  (cytosol_0)
   Genes: ASC63104.1

2. Isopentenyl-diphosphate delta3-delta2-isomerase (rxn00830_c0), EC 5.3.3.2
   Isopentenyldiphosphate <-> DMAPP  (cytosol_0)
   Genes: ASC62813.1

3. Dimethylallyl-diphosphate:isopentenyl-diphosphate (rxn01213_c0), EC 2.5.1.1
   Isopentenyldiphosphate + DMAPP -> PPi + H+ + Geranyldiphosphate  (cytosol_0)
   Genes: unknown gene and ASC63058.1 and unknown gene and ASC65076.1

4. Geranyl-diphosphate:isopentenyl-diphosphate geranyltrans-transferase (rxn01466_c0), EC 2.5.1.10
   Isopentenyldiphosphate + Geranyldiphosphate -> PPi + H+ + Farnesyldiphosphate  (cytosol_0)
   Genes: (unknown gene and ASC63058.1 and ASC65076.1 and unknown gene) or ASC63058.1

5. trans trans Farnesyl diphosphate isopentenyl diphosphate farnesyltranstransferase (rxn01486_c0), EC 2.5.1.29
   Isopentenyldiphosphate + Farnesyldiphosphate -> PPi + H+ + Geranylgeranyl diphosphate  (cytosol_0)
   Genes: ASC65076.1 or ASC66917.1

6. Undecaprenyl diphosphate synthase (rxn09345_c0), EC 2.5.1.31
   8 Isopentenyldiphosphate + Farnesyldiphosphate <-> 8 PPi + 8 H+ + Bactoprenyl diphosphate  (cytosol_0)
   Genes: ASC68082.1

7. 1-Deoxy-D-xylulose-5-phosphate isomeroreductase (rxn03958_c0), EC 1.1.1.267
   NADP + 2-C-methyl-D-erythritol4-phosphate <-> NADPH + H+ + 1-deoxy-D-xylulose5-phosphate  (cytosol_0)
   Genes: ASC68080.1

8. 1-hydroxy-2-methyl-2-(E)-butenyl 4-diphosphate reductase (dmpp) (rxn08352_c0), EC 1.17.1.2
   NADH + H+ + 1-Hydroxy-2-methyl-2-butenyl 4-diphosphate -> H2O + NAD + DMAPP  (cytosol_0)
   Genes: ASC63104.1

9. isopentenyl diphosphate NAD plus oxidoreductase (rxn08756_c0), EC 1.17.1.2
   NADH + H+ + 1-Hydroxy-2-methyl-2-butenyl 4-diphosphate -> H2O + NAD + Isopentenyldiphosphate  (cytosol_0)
   Genes: ASC63104.1

10. CTP: 2-C-Methyl-D-erythritol 4-phosphate cytidylyltransferase (rxn03907_c0), EC 2.7.7.60
   CTP + 2-C-methyl-D-erythritol4-phosphate <-> PPi + 4--cytidine5-diphospho-2-C-methyl-D-erythritol  (cytosol_0)
   Genes: ASC63365.1

11. ATP 4 Cytidine 5 diphospho 2 C methyl D erythritol 2 phosphotransferase (rxn03908_c0), EC 2.7.1.148
   ATP + 4--cytidine5-diphospho-2-C-methyl-D-erythritol <-> ADP + H+ + 2-phospho-4--cytidine5-diphospho-2-C-methyl-D-erythritol  (cytosol_0)
   Genes: ASC68830.1

12. 2 Phospho 4 cytidine 5 diphospho 2 C methyl D erythritol CMP lyase cyclizing (rxn03910_c0), EC 4.6.1.12
   2-phospho-4--cytidine5-diphospho-2-C-methyl-D-erythritol <-> CMP + 2-C-methyl-D-erythritol2-4-cyclodiphosphate  (cytosol_0)
   Genes: ASC63364.1

13. isopentenyl-diphosphate:NAD(P)+ oxidoreductase (rxn04113_c0), EC 1.17.1.2
   NADPH + H+ + 1-Hydroxy-2-methyl-2-butenyl 4-diphosphate -> H2O + NADP + Isopentenyldiphosphate  (cytosol_0)
   Genes: ASC63104.1